One subsystem of AGORA2 Escherichia coli 2872800, a genome-scale metabolic model of Escherichia coli 2872800, version 2.01: 29 reactions and 47 genes.

1. 2-dehydro-3-deoxy-D-pentonate aldolase
   2-Dehydro-3-deoxy-L-pentonate <=> glycolaldehyde + Pyruvate  (cytosol)
   Genes: WP_001198699.1

2. 2-Dehydro-3-deoxy-D-fuconate glycolaldehyde
   2-Dehydro-3-deoxy-D-fuconate <=> (R)-lactaldehyde + Pyruvate  (cytosol)
   Genes: WP_001198699.1

3. lacaldehyde reductase (R-propane-1,2-diol forming), EC 1.1.1.77
   H+ + (R)-lactaldehyde + NADH <=> (R)-propane-1,2-diol + NAD+  (cytosol)
   Genes: EC2872800_RS08420 or WP_000013588.1

4. arabinose-5-phosphate isomerase, EC 5.3.1.13
   D-ribulose 5-phosphate(2-) <=> D-Arabinose 5-phosphate  (cytosol)
   Genes: EC2872800_RS05770 or EC2872800_RS08125

5. ATP:D-arabinose 5-phosphotransferase
   D-Arabinose + ATP <=> ADP + D-Arabinose 5-phosphate + H+  (cytosol)
   Genes: EC2872800_RS03555

6. altronate hydrolase, EC 4.2.1.7
   D-Altronate => 2-Dehydro-3-deoxy-D-gluconate + H2O  (cytosol)
   Genes: EC2872800_RS06300

7. 2-dehydro-3-deoxygluconokinase, EC 2.7.1.178, 2.7.1.45
   2-Dehydro-3-deoxy-D-gluconate + ATP => 2-Dehydro-3-deoxy-D-gluconate 6-phosphate + ADP + H+  (cytosol)
   Genes: EC2872800_RS19980

8. 2-deoxy-D-gluconate 3-dehydrogenase
   2-Dehydro-3-deoxy-D-gluconate + NAD+ <=> 2,5-Diketo-3-deoxy-D-gluconate + H+ + NADH  (cytosol)
   Genes: WP_000603517.1 or EC2872800_RS08130

9. L-arabinose isomerase, EC 5.3.1.4
   L-arabinose <=> L-Ribulose  (cytosol)
   Genes: (WP_000151734.1 or EC2872800_RS22275) or (WP_001170686.1 or EC2872800_RS14965 or EC2872800_RS12330)

10. 2-deoxy-D-gluconate 3-dehydrogenase
   2-Deoxy-D-gluconate + NAD+ <=> 3-Dehydro-2-deoxy-D-gluconate + H+ + NADH  (cytosol)
   Genes: EC2872800_RS08130 or WP_000603517.1

11. D ribose aldose ketose isomerase
   D-ribose <=> D-ribulose  (cytosol)
   Genes: EC2872800_RS15990

12. L-Galactono-1,4-lactone:oxygen 3-oxidoreductase
   L-Galactono-1,4-lactone + O2 <=> L-ascorbate + Hydrogen peroxide + H+  (cytosol)
   Genes: WP_000853959.1

13. D-Galactono-1,4-lactone hydroxyacylhydrolase
   gamma-D-Galactonolactone + H2O <=> D-Galactonate + H+  (cytosol)
   Genes: WP_000635545.1

14. ATP:D-galacturonate 1-phosphotransferase
   ATP + D-Galacturonate <=> ADP + D-Galacturonate 1-phosphate  (cytosol)
   Genes: WP_001295424.1

15. glucuronate isomerase (D-glucuronate), EC 5.3.1.12
   D-glucuronate <=> D-Fructuronate  (cytosol)
   Genes: WP_000187441.1 or EC2872800_RS06295

16. Mannonate oxidoreductase, EC 1.1.1.57
   D-Mannonate + NAD+ <=> D-Fructuronate + H+ + NADH  (cytosol)
   Genes: (WP_000527756.1 or WP_000848214.1 or EC2872800_RS00565 or EC2872800_RS15200) or WP_000208194.1

17. glucuronate isomerase (D-galacturonate), EC 5.3.1.12
   D-Galacturonate <=> D-Tagaturonate  (cytosol)
   Genes: WP_000187441.1 or EC2872800_RS06295

18. tagaturonate reductase, EC 1.1.1.58
   D-Altronate + NAD+ <=> H+ + NADH + D-Tagaturonate  (cytosol)
   Genes: EC2872800_RS15335 or WP_000854643.1

19. 3-keto-L-gulonate 6-phosphate decarboxylase, EC 4.1.1.85
   3-keto-L-gulonate-6-phosphate + H+ => CO2 + L-Xylulose 5-phosphate  (cytosol)
   Genes: EC2872800_RS01050

20. L-ribulose-5-phosphate 3-epimerase, EC 5.1.3.22, 5.-.-.-
   L-Ribulose 5-phosphate <=> L-Xylulose 5-phosphate  (cytosol)
   Genes: 1116034.3.3971_38.peg

21. D-mannonate hydrolyase, EC 4.2.1.8
   D-Mannonate => 2-Dehydro-3-deoxy-D-gluconate + H2O  (cytosol)
   Genes: WP_001704757.1 or EC2872800_RS00570

22. ATP:D-ribulose-5-phosphate 1-phosphotransferase, EC 2.7.1.19
   ATP + D-ribulose 5-phosphate(2-) <=> ADP + H+ + D-Ribulose 1,5-bisphosphate  (cytosol)
   Genes: WP_001274680.1 or EC2872800_RS00215

23. L-ribulose-phosphate 4-epimerase, EC 5.1.3.4
   L-Ribulose 5-phosphate <=> D-xylulose 5-phosphate(2-)  (cytosol)
   Genes: WP_001170846.1 or EC2872800_RS22280 or WP_000888642.1

24. Rhamnulokinase, EC 2.7.1.5
   ATP + L-xylulose <=> ADP + H+ + L-Xylulose 1-phosphate  (cytosol)
   Genes: EC2872800_RS02570 or WP_000144035.1

25. UDP-glucose 4,6-hydro-lyase (UDP-4-dehydro-6-deoxy-D-glucose-forming)
   UDPglucose <=> H2O + UDP-4-dehydro-6-deoxy-D-glucose  (cytosol)
   Genes: WP_001704757.1 or EC2872800_RS00570

26. UDPglucoseNAD+ oxidoreductase, EC 1.1.1.22
   H2O + 2 NAD+ + UDPglucose <=> 3 H+ + 2 NADH + UDP-D-glucuronate  (cytosol)
   Genes: EC2872800_RS12420 or WP_000704862.1

27. xylose isomerase, EC 5.3.1.5
   aldehydo-D-xylose <=> D-xylulose  (cytosol)
   Genes: (EC2872800_RS04220 or WP_001149592.1 or WP_001708307.1) or (EC2872800_RS01975 or WP_000790009.1)

28. 3-Dehydro-L-gulonate:NAD+ 2-oxidoreductase, EC 1.1.1.130
   3-dehydro-L-gulonate + NADP+ <=> (4R,5S)-4,5,6-trihydroxy-2,3-dioxohexanoate + H+ + NADPH  (cytosol)
   Genes: EC2872800_RS04180 or EC2872800_RS04180

29. 2,3 dioxo-L-gulonate reductase, EC 1.1.1.-
   (4R,5S)-4,5,6-trihydroxy-2,3-dioxohexanoate + H+ + NADH => 3-dehydro-L-gulonate + NAD+  (cytosol)
   Genes: EC2872800_RS04180 or EC2872800_RS04180

Genes: WP_001198699.1, EC2872800_RS04180, EC2872800_RS05770, EC2872800_RS08125, EC2872800_RS06300, EC2872800_RS03555, WP_000151734.1, EC2872800_RS22275, WP_001170686.1, EC2872800_RS14965, EC2872800_RS12330, EC2872800_RS19980, WP_000603517.1, EC2872800_RS08130, EC2872800_RS15990, WP_000853959.1, WP_000635545.1, WP_001295424.1, WP_000187441.1, EC2872800_RS06295, EC2872800_RS01050, EC2872800_RS08420, WP_000013588.1, WP_000527756.1, WP_000848214.1, EC2872800_RS00565, EC2872800_RS15200, WP_000208194.1, WP_001704757.1, EC2872800_RS00570, WP_001274680.1, EC2872800_RS00215, 1116034.3.3971_38.peg, WP_001170846.1, EC2872800_RS22280, WP_000888642.1, EC2872800_RS02570, WP_000144035.1, EC2872800_RS15335, WP_000854643.1, EC2872800_RS12420, WP_000704862.1, EC2872800_RS04220, WP_001149592.1, WP_001708307.1, EC2872800_RS01975, WP_000790009.1

Subsystem: Pentose and glucuronate interconversions